Bacterial secretion system - Heyndrickxia coagulans DSM 1 = ATCC 7050
KEGG pathway bcoa03070
Organism: Heyndrickxia coagulans DSM 1 = ATCC 7050 (Prokaryotes > Bacteria > Bacilli > Heyndrickxia)
Derived from the reference map by orthology, which does not show that the pathway is active here.
Class: Environmental Information Processing > Membrane transport

Gram-negative bacteria secrete a wide range of proteins whose functions include biogenesis of organelles, such as pilli and flagella, nutrient acquisition, virulence, and efflux of drugs and other toxins. Six distinct secretion systems have been shown to mediate protein export through the inner and outer membranes of Gram-negative bacteria. These pathways are highly conserved throughout the Gram-negative bacterial species. In Gram-positive bacteria, secreted proteins are commonly translocated across the single membrane by the Sec pathway or the two-arginine (Tat) pathway.

Genes
- secDF (BF29_903): export membrane protein secDF [K12257]
- secE (BF29_2400): preprotein translocase, SecE subunit [K03073]
- secG (BF29_1360): preprotein translocase, SecG subunit [K03075]
- secY (BF29_2436): preprotein translocase, SecY subunit [K03076]
- yajC (BF29_908): preprotein translocase, YajC subunit [K03210]
- yidC (BF29_2269): membrane insertase, YidC/Oxa1 family domain protein [K03217]
- yidC (BF29_305): membrane insertase, YidC/Oxa1 family domain protein [K03217]
- secA (BF29_3204): preprotein translocase, SecA subunit [K03070; EC 7.4.2.8]
- ftsY (BF29_134): signal recognition particle-docking protein FtsY [K03110]
- ffh (BF29_136): signal recognition particle protein [K03106; EC 3.6.5.4]
- tatA (BF29_2823): twin arginine-targeting translocase, TatA/E family protein [K03116]
- tatC (BF29_1954): twin arginine-targeting protein translocase TatC [K03118]
